Organism: Mus musculus
Category: Metabolic

Description
A triglyceride (TG, triacylglycerol, TAG, or triacylglyceride) is an ester derived from glycerol and three fatty acids. Triglycerides are the main constituents of body fat in humans and other animals, as well as vegetable fat. They are also present in the blood to enable the bidirectional transference of adipose fat and blood glucose from the liver, and are a major component of human skin oils (Wikipedia). De novo biosynthesis of triglycerides is also known as the phosphatidic acid pathway, and it is mainly associated with the liver and adipose tissue. All membrane-localized enzymes are coloured dark green in the image. First, dihydroxyacetone phosphate (or glycerone phosphate) from glycolysis is used by the cytosolic enzyme glycerol-3-phosphate dehydrogenase [NAD(+)] to synthesize sn-glycerol 3-phosphate. Second, the mitochondrial outer membrane enzyme glycerol-3-phosphate acyltransferase esterifies an acyl-group to the sn-1 position of sn-glycerol 3-phosphate to form 1-acyl-sn-glycerol 3-phosphate (lysophosphatidic acid or LPA). The next three steps are localized to the endoplasmic reticulum membrane. The enzyme 1-acyl-sn-glycerol-3-phosphate acyltransferase converts LPA into phosphatidic acid (1,2-diacyl-sn-glycerol 3-phosphate) by esterifying an acyl-group to the sn-2 position of the glycerol backbone. Next, magnesium-dependent phosphatidate phosphatase catalyzes the conversion of phosphatidic acid into diacylglycerol. Last, the enzyme diacylglycerol O-acyltransferase synthesizes triacylglycerol from diacylglycerol and a fatty acyl-CoA.

Reactions and transport
1. NADH + Dihydroxyacetone phosphate + Hydrogen Ion => NAD + Glycerol 3-phosphate; catalysed by Glycerol-3-phosphate dehydrogenase [NAD(+)], cytoplasmic (Gpd1)
2. Myristoleoyl-CoA + Glycerol 3-phosphate => Coenzyme A + LPA(14:1(9Z)/0:0); catalysed by Glycerol-3-phosphate acyltransferase 1, mitochondrial (Gpam)
3. Transport: LPA(14:1(9Z)/0:0) [Mitochondrial Outer Membrane] => LPA(14:1(9Z)/0:0) [Endoplasmic Reticulum Membrane]
4. alpha-Linolenoyl-CoA + LPA(14:1(9Z)/0:0) => Coenzyme A + PA(14:1(9Z)/18:3(9Z,12Z,15Z)); catalysed by 1-acyl-sn-glycerol-3-phosphate acyltransferase beta (Agpat2)
5. Water + PA(14:1(9Z)/18:3(9Z,12Z,15Z)) => DG(14:1(9Z)/18:3(9Z,12Z,15Z)/0:0) + Phosphate; catalysed by Phosphatidate phosphatase LPIN1 (Lpin1)
6. Nervonoyl-CoA + DG(14:1(9Z)/18:3(9Z,12Z,15Z)/0:0) => TG(14:1(9Z)/18:3(9Z,12Z,15Z)/24:1(15Z)) + Coenzyme A; catalysed by Diacylglycerol O-acyltransferase 1 (Dgat1)

Linked pathways
Glycolysis via Dihydroxyacetone phosphate

Proteins
Diacylglycerol O-acyltransferase 1 (Dgat1, Q9Z2A7); Glycerol-3-phosphate acyltransferase 1, mitochondrial (Gpam, Q61586); Phosphatidate phosphatase LPIN1 (Lpin1, Q91ZP3); 1-acyl-sn-glycerol-3-phosphate acyltransferase beta (Agpat2, Q8K3K7); Glycerol-3-phosphate dehydrogenase [NAD(+)], cytoplasmic (Gpd1, P13707)

Metabolites
Coenzyme A; DG(14:1(9Z)/18:3(9Z,12Z,15Z)/0:0); Dihydroxyacetone phosphate; Glycerol 3-phosphate; Hydrogen Ion; LPA(14:1(9Z)/0:0); Myristoleoyl-CoA; NAD; NADH; Nervonoyl-CoA; PA(14:1(9Z)/18:3(9Z,12Z,15Z)); Phosphate; TG(14:1(9Z)/18:3(9Z,12Z,15Z)/24:1(15Z)); Water; alpha-Linolenoyl-CoA

Pathway: De Novo Triacylglycerol Biosynthesis TG(14:1(9Z)/18:3(9Z,12Z,15Z)/24:1(15Z)) (SMP0064571, PW065581)